Folate biosynthesis in Lacticaseibacillus rhamnosus
Subsystem of Lactobacillus rhamnosus strain 784_LRHA (Tjmoutinho/Lactobacillus), a genome-scale metabolic model of Lacticaseibacillus rhamnosus. It holds 4 reactions and 2 genes.
The model file names no subsystems; reactions are grouped by the subsystem or pathway that their identifiers have in BiGG, VMH, KEGG or MetaCyc, so a group may be only a fragment of its pathway.

reaction | equation | compartment | EC | gene rule | PMID
rxn01313_c: 5,6,7,8-tetrahydrobiopterin:NAD+ oxidoreductase | NADH + H+ + Dihydrobiopterin <=> NAD + Tetrahydrobiopterin | cytosol | 1.5.1.34, 1.6.99.7 | 47715__SBML_DOTpSBML_DOT__peg_._611 | -
rxn01314_c: 5,6,7,8-tetrahydrobiopterin:NADP+ oxidoreductase | NADPH + H+ + Dihydrobiopterin <=> NADP + Tetrahydrobiopterin | cytosol | 1.5.1.34 | 47715__SBML_DOTpSBML_DOT__peg_._611 | -
rxn01603_c: 7,8-dihydropteroate:L-glutamate ligase (ADP-forming) | ATP + L-Glutamate + Dihydropteroate => ADP + Phosphate + H+ + Dihydrofolate | cytosol | 6.3.2.12, 6.3.2.17 | 47715__SBML_DOTpSBML_DOT__peg_._1881 and 47715__SBML_DOTpSBML_DOT__peg_._1881 | -
rxn00689_c: Tetrahydrofolate:L-glutamate gamma-ligase (ADP-forming) | ATP + L-Glutamate + Tetrahydrofolate => ADP + Phosphate + H+ + THF-L-glutamate | cytosol | 6.3.2.17 | 47715__SBML_DOTpSBML_DOT__peg_._1881 and 47715__SBML_DOTpSBML_DOT__peg_._1881 | -

Genes: 47715__SBML_DOTpSBML_DOT__peg_._611, 47715__SBML_DOTpSBML_DOT__peg_._1881